One subsystem of 1950410.0 (lanl/friendlyNets), a genome-scale metabolic model of Bacteroidales bacterium UBA1458: 8 reactions and 9 genes.
The model file names no subsystems; reactions are grouped by the subsystem or pathway that their identifiers have in BiGG, VMH, KEGG or MetaCyc, so a group may be only a fragment of its pathway.

reaction | equation | compartment | EC | gene rule | PMID
(S)-malate:NAD+ oxidoreductase | L-Malate + NAD <=> NADH + Oxaloacetate + H+ | cytosol | 1.1.1.299, 1.1.1.37 | MDA3822586.1 | -
acetyl-CoA:oxaloacetate C-acetyltransferase (thioester-hydrolysing) | H2O + Acetyl-CoA + Oxaloacetate => CoA + H+ + Citrate | cytosol | 2.3.3.1, 2.3.3.16, 2.3.3.3 | MDA3821017.1 or MDA3821109.1 | -
citrate hydro-lyase (cis-aconitate-forming) | Citrate <=> H2O + cis-Aconitate | cytosol | 4.2.1.3, 4.2.1.4 | MDA3821240.1 or MDA3823252.1 | -
isocitrate hydro-lyase (cis-aconitate-forming) | Isocitrate <=> cis-Aconitate + H2O | cytosol | 4.2.1.3 | MDA3821240.1 or MDA3823252.1 | -
Succinate:CoA ligase (ADP-forming) | ATP + CoA + Succinate => Succinyl-CoA + ADP + Phosphate | cytosol | 6.2.1.5 | MDA3823080.1 | -
2-oxoglutarate:ferredoxin oxidoreductase (decarboxylating) | CoA + 2-Oxoglutarate + 2 Oxidizedferredoxin => CO2 + H+ + Succinyl-CoA + 2 Reducedferredoxin | cytosol | 1.2.7.3 | MDA3823817.1 or MDA3823816.1 or MDA3823816.1 | -
3-Carboxy-1-hydroxypropyl-ThPP:lipoamde | 3-Carboxy-1-hydroxypropyl-ThPP + Lipoamide <=> S-Succinyldihydrolipoamide + TPP | cytosol | 1.2.4.2 | MDA3821465.1 | -
2-Oxoglutarate:Thiamin diphosphate 2-oxidoreductase(decarboxylating | 2-Oxoglutarate + TPP + H+ => CO2 + 3-Carboxy-1-hydroxypropyl-ThPP | cytosol | 1.2.4.2 | MDA3821465.1 | -

Subsystem: Citrate cycle (TCA cycle)